# Cardiolipin Biosynthesis CL(14:1(9Z)/14:1(9Z)/15:0/15:0) (SMP0096993, PW098016)

Organism: Drosophila melanogaster
Category: Metabolite Pathway / Metabolic

## Summary
Cardiolipin (CL) is an important component of the inner mitochondrial membrane where it constitutes about 20% of the total lipid composition. It is essential for the optimal function of numerous enzymes that are involved in mitochondrial energy metabolism (Wikipedia). Cardiolipin biosynthesis occurs mainly in the mitochondria, but there also exists an alternative synthesis route for CDP-diacylglycerol that takes place in the endoplasmic reticulum. This second route may supplement this pathway. All membrane-localized enzymes are coloured dark green in the image. First, dihydroxyacetone phosphate (or glycerone phosphate) from glycolysis is used by the cytosolic enzyme glycerol-3-phosphate dehydrogenase [NAD(+)] to synthesize sn-glycerol 3-phosphate. Second, the mitochondrial outer membrane enzyme glycerol-3-phosphate acyltransferase esterifies an acyl-group to the sn-1 position of sn-glycerol 3-phosphate to form 1-acyl-sn-glycerol 3-phosphate (lysophosphatidic acid or LPA). Third, the enzyme 1-acyl-sn-glycerol-3-phosphate acyltransferase converts LPA into phosphatidic acid (PA or 1,2-diacyl-sn-glycerol 3-phosphate) by esterifying an acyl-group to the sn-2 position of the glycerol backbone. PA is then transferred to the inner mitochondrial membrane to continue cardiolipin synthesis. Fourth, magnesium-dependent phosphatidate cytidylyltransferase catalyzes the conversion of PA into CDP-diacylglycerol. Fifth, CDP-diacylglycerol--glycerol-3-phosphate 3-phosphatidyltransferase synthesizes phosphatidylglycerophosphate (PGP). Sixth, phosphatidylglycerophosphatase and protein-tyrosine phosphatase dephosphorylates PGP to form phosphatidylglycerol (PG). Last, cardiolipin synthase catalyzes the synthesis of cardiolipin by transferring a phosphatidyl group from a second CDP-diacylglycerol to PG. It requires a divalent metal cation cofactor.

## Steps
1. NADH + Dihydroxyacetone phosphate + Hydrogen Ion => NAD + Glycerol 3-phosphate; catalysed by Glycerol-3-phosphate dehydrogenase [NAD(+)], cytoplasmic (Gpdh)
2. Myristoleoyl-CoA + Glycerol 3-phosphate => Coenzyme A + LPA(14:1(9Z)/0:0); catalysed by BcDNA.GH07066 (mino)
3. Myristoleoyl-CoA + LPA(14:1(9Z)/0:0) => Coenzyme A + PA(14:1(9Z)/14:1(9Z)); catalysed by 1-acyl-sn-glycerol-3-phosphate acyltransferase (Agpat1)
4. Transport: PA(14:1(9Z)/14:1(9Z)) [Mitochondrial Outer Membrane] => PA(14:1(9Z)/14:1(9Z)) [Mitochondrial Inner Membrane]
5. Cytidine triphosphate + PA(14:1(9Z)/14:1(9Z)) => CDP-DG(14:1(9Z)/14:1(9Z)) + Pyrophosphate; catalysed by Phosphatidate cytidylyltransferase (CdsA-RA); EC 2.7.7.41
6. CDP-DG(14:1(9Z)/14:1(9Z)) + Glycerol 3-phosphate => Cytidine monophosphate + PGP(14:1(9Z)/14:1(9Z)); catalysed by CDP-diacylglycerol--glycerol-3-phosphate 3-phosphatidyltransferase (PL D); EC 2.7.8.5
7. Water + PGP(14:1(9Z)/14:1(9Z)) => PG(14:1(9Z)/14:1(9Z)) + Phosphate; catalysed by Phosphatidylglycerophosphatase and protein-tyrosine phosphatase 1 (PTPMT1)
8. CDP-DG(15:0/15:0) + PG(14:1(9Z)/14:1(9Z)) => Cytidine monophosphate + CL(14:1(9Z)/14:1(9Z)/15:0/15:0); catalysed by Probable cardiolipin synthase (CMP-forming) (CLS)

## Linked pathways
Glycolysis via Dihydroxyacetone phosphate

## Proteins
Phosphatidate cytidylyltransferase (CdsA-RA, B6IDT4); BcDNA.GH07066 (mino, Q9Y137); 1-acyl-sn-glycerol-3-phosphate acyltransferase (Agpat1, Q9VYJ4); Glycerol-3-phosphate dehydrogenase [NAD(+)], cytoplasmic (Gpdh, Q9VML0); CDP-diacylglycerol--glycerol-3-phosphate 3-phosphatidyltransferase (PL D, Q9VE36); Phosphatidylglycerophosphatase and protein-tyrosine phosphatase 1 (PTPMT1, Q9VCI6); Probable cardiolipin synthase (CMP-forming) (CLS, Q9VBN4)

## Metabolites
CDP-DG(14:1(9Z)/14:1(9Z)); CDP-DG(15:0/15:0); CL(14:1(9Z)/14:1(9Z)/15:0/15:0); Coenzyme A; Cytidine monophosphate; Cytidine triphosphate; Dihydroxyacetone phosphate; Glycerol 3-phosphate; Hydrogen Ion; LPA(14:1(9Z)/0:0); Myristoleoyl-CoA; NAD; NADH; PA(14:1(9Z)/14:1(9Z)); PG(14:1(9Z)/14:1(9Z)); PGP(14:1(9Z)/14:1(9Z)); Phosphate; Pyrophosphate; Water

## References
PMID 21676256, PMID 22409430, PMID 21985965, PMID 10731132, PMID 12537568, PMID 12537572